SRR9220693.asm1 (Gibbons-Lab/2021_microbiome_course_data): Sulfur metabolism
Organism: an organism or community that the file does not name
3 reactions.
The model file names no subsystems; reactions are grouped by the subsystem or pathway that their identifiers have in BiGG, VMH, KEGG or MetaCyc, so a group may be only a fragment of its pathway.

reaction | equation | compartment | EC | gene rule | PMID
Aminoacetaldehyde oxidation | Aminoacetaldehyde + H2O + NAD+ <=> Glycine + 2 H+ + NADH | cytosol | - | - | -
Metanesulfonate reductase  NADPH2 | Methanethiol + 3 H2O + 3 NADP+ <=> 4 H+ + Methanesulfonate + 3 NADPH | cytosol | 1.8.2.2 | - | -
PAPSSH | 2 H+ + Adenosine 3',5'-bisphosphate + Sulfate <=> H2O + 3'-Phosphoadenylyl sulfate | cytosol | 3.6.2.2 | - | -